# Cyanoamino acid metabolism - Bacillus sp. RZ2MS9
KEGG pathway bacr00460
Organism: Bacillus sp. RZ2MS9 (Prokaryotes > Bacteria > Bacilli > Bacillus)
Genes are placed on KEGG's reference pathway by orthology. The organism may not use every step.
Only part of this genome's gene assignments is listed here.
Class: Metabolism > Metabolism of other amino acids

Reactions
Formamide => Ammonia. Formamide + H2O <=> Formate + Ammonia (R00524, EC 3.5.1.49). Catalysed by formamidase: BHV55_19745.
L-Asparagine => L-Aspartate. L-Asparagine + H2O <=> L-Aspartate + Ammonia (R00485, EC 3.5.1.1). Catalysed by L-asparaginase: ansA (BHV55_07885), ansA (BHV55_15470).
